AGORA 1.03 Corynebacterium ulcerans 809: Oxidative phosphorylation
Organism: Corynebacterium ulcerans 809
5 reactions and 7 genes.

reaction | equation | compartment | EC | gene rule | PMID
Cytochrome Cbb3 oxidase (Ubiquinol) | 4 H+ [cytosol] + 0.5 O2 [cytosol] + Ubiquinol-8 [cytosol] -> H2O [cytosol] + 4 H+ [extracellular space] + Ubiquinone-8 [cytosol] | several | - | 945711.3.peg.1588 and 945711.3.peg.1590 and 945711.3.peg.1823 | -
cytochrome-c oxidase (2 protons) | 2 Ferrocytochrome C + 2 H+ + 0.5 O2 -> 2 Ferricytochrome c + H2O | cytosol | - | g.3796.peg.318 or g.3796.peg.826 or g.3796.peg.477 | -
cytochrome-c oxidase (H+/e- = 2) | 2 Ferrocytochrome C [cytosol] + 6 H+ [cytosol] + 0.5 O2 [cytosol] -> 2 Ferricytochrome c [cytosol] + H2O [cytosol] + 4 H+ [extracellular space] | several | 1.9.3.1 | g.3796.peg.826 and g.3796.peg.318 and unknown gene and g.3796.peg.477 | -
Cytochrome oxidase, proton pump (Menaquinol) | 4 H+ [cytosol] + Menaquinol 8 [cytosol] + 0.5 O2 [cytosol] -> H2O [cytosol] + 4 H+ [extracellular space] + Menaquinone 8 [cytosol] | several | - | 945711.3.peg.1588 and 945711.3.peg.1590 and 945711.3.peg.1823 | -
Inorganic Diphosphatase | H2O + Diphosphate -> H+ + 2 phosphate | cytosol | 3.6.1.1 | g.3796.peg.1588 | -